The Consensus Genome-Scale Metabolic Model of Yeast (hongzhonglu/digital_cell_course): Vitamin b6 metabolism
Organism: Saccharomyces cerevisiae S288C
3 reactions and 2 genes.

1. 4-hydroxy-L-threonine synthase, EC 4.2.3.1
   4-(phosphonooxy)-L-threonine + H2O -> 4-hydroxy-L-threonine + phosphate  (cytoplasm)
   Genes: THR4 [YCR053W]
   Evidence: PMID 8082795

2. pyridoxamine phosphatase
   H2O + pyridoxamine 5'-phosphate -> phosphate + pyridoxamine  (cytoplasm)

3. pyridoxine kinase, EC 2.7.1.35
   ATP + pyridoxine -> ADP + H+ + pyridoxine 5'-phosphate  (cytoplasm)
   Genes: BUD16 [YEL029C]